Inorganic Ion Transport and Metabolism in Escherichia coli (genome 562.48222)
Subsystem of BiGGr 562_48222, a genome-scale metabolic model of Escherichia coli (genome 562.48222). It holds 68 reactions and 65 genes.
The model file names no subsystems; reactions are grouped by the subsystem or pathway that their identifiers have in BiGG, VMH, KEGG or MetaCyc, so a group may be only a fragment of its pathway.

reaction | equation | compartment | EC | gene rule | PMID
SULabcpp: sulfate transport via ABC system (periplasm) | ATP(4-) [cytosol] + water [cytosol] + sulfate [periplasm] -> ADP(3-) [cytosol] + hydron [cytosol] + hydrogenphosphate [cytosol] + sulfate [cytosol] | several | 3.6.3.25 | (KNGDIPHN_01363 and KNGDIPHN_01362 and KNGDIPHN_01364 and KNGDIPHN_01361) or (KNGDIPHN_03242 and KNGDIPHN_03241 and KNGDIPHN_03243) or (KNGDIPHN_01364 and KNGDIPHN_01363 and KNGDIPHN_01362 and KNGDIPHN_04579) | -
NO2t2rpp: nitrite transport in via proton symport, reversible (periplasm) | hydron [periplasm] + nitrite [periplasm] <-> hydron [cytosol] + nitrite [cytosol] | several | - | KNGDIPHN_02592 or KNGDIPHN_00351 | -
CLt3_2pp: chloride transport out via proton antiport (2:1) (periplasm) | 2 chloride [periplasm] + hydron [cytosol] -> 2 chloride [cytosol] + hydron [periplasm] | several | - | KNGDIPHN_03826 | -
Kt2pp: potassium transport in via proton symport (periplasm) | hydron [periplasm] + potassium(1+) [periplasm] -> hydron [cytosol] + potassium(1+) [cytosol] | several | - | (KNGDIPHN_04648 and KNGDIPHN_02449 and KNGDIPHN_00430) or KNGDIPHN_02560 or KNGDIPHN_04765 | -
SELGTHR: selenate glutathione reductase | 4 glutathionate(1-) + 2 hydron + selenite(2-) -> selenodiglutathione(2-) + glutathione disulfide(2-) + 3 water | cytosol | - | - | -
SELGTHR2: selenate glutathione reductase II | selenodiglutathione(2-) + hydron + NADPH(4-) -> glutathioselenol(1-) + glutathionate(1-) + NADP(3-) | cytosol | - | - | -
SELGTHR3: selenate glutathione reductase III | glutathioselenol(1-) + NADPH(4-) -> glutathionate(1-) + NADP(3-) + selanide | cytosol | - | - | -
ASR: arsenate reductase | arsenate(3-) + 2 glutathionate(1-) -> arsenite(3-) + glutathione disulfide(2-) + water | cytosol | 1.20.4.1 | KNGDIPHN_01312 | -
MG2t3_2pp: magnesium (Mg+2) transport in/out via proton antiport (periplasm) | 2 hydron [cytosol] + magnesium(2+) [periplasm] <-> 2 hydron [periplasm] + magnesium(2+) [cytosol] | several | - | - | -
ARBTNtpp: aerobactin secretion (to periplasm) | aerobactinate(3-) [cytosol] + hydron [periplasm] -> aerobactinate(3-) [periplasm] + hydron [cytosol] | several | - | - | -
FEENTERtex: enterochelin transport (secretion periplasm) | enterobactin [periplasm] + hydron [periplasm] -> enterobactin [extracellular space] + hydron [cytosol] | several | - | KNGDIPHN_00676 | -
FEROpp: ferroxidase | 4 iron(2+) + 4 hydron + dioxygen -> 4 iron(3+) + 2 water | periplasm | 1.16.3.1 | KNGDIPHN_03863 or KNGDIPHN_00383 | -
FE3abcpp: iron (III) transport via ABC system (periplasm to cytoplasm) | ATP(4-) [cytosol] + iron(3+) [periplasm] + water [cytosol] -> ADP(3-) [cytosol] + iron(3+) [cytosol] + hydron [cytosol] + hydrogenphosphate [cytosol] | several | 3.6.3.30 | - | -
CD2t3pp: cadmium (Cd+2) transport out via proton antiport (periplasm) | cadmium(2+) [cytosol] + hydron [periplasm] -> cadmium(2+) [periplasm] + hydron [cytosol] | several | - | KNGDIPHN_04581 or KNGDIPHN_03254 | -
CD2tpp: cadmium (+2) transport in via permease (no H+) | cadmium(2+) [periplasm] -> cadmium(2+) [cytosol] | several | - | KNGDIPHN_00669 | -
CD2abcpp: Cadmium (Cd+2) ABC transporter (periplasm) | ATP(4-) [cytosol] + cadmium(2+) [cytosol] + water [cytosol] -> ADP(3-) [cytosol] + cadmium(2+) [periplasm] + hydron [cytosol] + hydrogenphosphate [cytosol] | several | 3.6.3.3, 3.6.3.46 | KNGDIPHN_00256 | -
FE2t2pp: iron (II) transport in via proton symport (periplasm) | iron(2+) [periplasm] + hydron [periplasm] -> iron(2+) [cytosol] + hydron [cytosol] | several | - | KNGDIPHN_01392 | -
FE2t3pp: iron (Fe+2) transport out via proton antiport (periplasm) | iron(2+) [cytosol] + hydron [periplasm] -> iron(2+) [periplasm] + hydron [cytosol] | several | - | KNGDIPHN_04581 | -
FE2abcpp: iron (II) transport via ABC system (periplasm) | ATP(4-) [cytosol] + iron(2+) [periplasm] + water [cytosol] -> ADP(3-) [cytosol] + iron(2+) [cytosol] + hydron [cytosol] + hydrogenphosphate [cytosol] | several | - | KNGDIPHN_00314 | -
FE2tpp: iron (+2) transport in via permease (no H+) | iron(2+) [periplasm] -> iron(2+) [cytosol] | several | - | KNGDIPHN_00669 | -
NAt3_1p5pp: sodium proton antiporter (H:NA is 1.5) (periplasm) | 3 hydron [periplasm] + 2 sodium(1+) [cytosol] -> 3 hydron [cytosol] + 2 sodium(1+) [periplasm] | several | - | KNGDIPHN_02667 | -
CAt6pp: calcium / sodium antiporter (1:1) | calcium(2+) [cytosol] + sodium(1+) [periplasm] <-> calcium(2+) [periplasm] + sodium(1+) [cytosol] | several | - | KNGDIPHN_00521 | -
NAt3_2pp: sodium proton antiporter (H:NA is 2) (periplasm) | 2 hydron [periplasm] + sodium(1+) [cytosol] -> 2 hydron [cytosol] + sodium(1+) [periplasm] | several | - | KNGDIPHN_03974 | -
NAt3pp: sodium transport out via proton antiport (cytoplasm to periplasm) | hydron [periplasm] + sodium(1+) [cytosol] -> hydron [cytosol] + sodium(1+) [periplasm] | several | - | KNGDIPHN_03165 or KNGDIPHN_02600 | -
ZN2t3pp: zinc (Zn+2) transport out via proton antiport (periplasm) | hydron [periplasm] + zinc(2+) [cytosol] -> hydron [cytosol] + zinc(2+) [periplasm] | several | - | KNGDIPHN_04581 or KNGDIPHN_03254 | -
ZNabcpp: zinc (Zn+2) transport via ABC system (periplasm) | ATP(4-) [cytosol] + water [cytosol] + zinc(2+) [periplasm] -> ADP(3-) [cytosol] + hydron [cytosol] + hydrogenphosphate [cytosol] + zinc(2+) [cytosol] | several | 3.6.3.5 | KNGDIPHN_02014 and KNGDIPHN_02015 and KNGDIPHN_02016 | -
ZN2abcpp: Zinc (Zn+2) ABC transporter, efflux (periplasm) | ATP(4-) [cytosol] + water [cytosol] + zinc(2+) [cytosol] -> ADP(3-) [cytosol] + hydron [cytosol] + hydrogenphosphate [cytosol] + zinc(2+) [periplasm] | several | 3.6.3.5 | KNGDIPHN_00256 | -
ZN2tpp: zinc transport in via permease (no H+) | zinc(2+) [periplasm] -> zinc(2+) [cytosol] | several | - | KNGDIPHN_00669 | -
Kt3pp: potassium transport out via proton antiport (periplasm) | hydron [periplasm] + potassium(1+) [cytosol] -> hydron [cytosol] + potassium(1+) [periplasm] | several | - | KNGDIPHN_00368 or KNGDIPHN_03945 or KNGDIPHN_02600 or KNGDIPHN_03165 | -
Kabcpp: Potassium ABC transporter (periplasm) | ATP(4-) [cytosol] + water [cytosol] + potassium(1+) [periplasm] -> ADP(3-) [cytosol] + hydron [cytosol] + potassium(1+) [cytosol] + hydrogenphosphate [cytosol] | several | 3.6.3.10, 3.6.3.12 | KNGDIPHN_03308 and KNGDIPHN_03309 and KNGDIPHN_03310 | -
HG2t3pp: mercury (Hg+2) transport out via proton antiport (periplasm) | hydron [periplasm] + mercury(2+) [cytosol] -> hydron [cytosol] + mercury(2+) [periplasm] | several | - | KNGDIPHN_04581 | -
SO4t2pp: sulfate transport in via proton symport (periplasm to cytoplasm) | hydron [periplasm] + sulfate [periplasm] -> hydron [cytosol] + sulfate [cytosol] | several | - | KNGDIPHN_01372 | -
CU1Opp: Cuprous Oxidase (Cu+1) | 4 copper(1+) + 4 hydron + dioxygen -> 4 copper(2+) + 2 water | periplasm | 1.16.3 | KNGDIPHN_03863 | -
CU2tpp: copper transport in via permease (no H+) | copper(2+) [periplasm] -> copper(2+) [cytosol] | several | - | KNGDIPHN_00669 | -
CU2abcpp: Copper (Cu+2) ABC transporter (periplasm) | ATP(4-) [cytosol] + copper(2+) [cytosol] + water [cytosol] -> ADP(3-) [cytosol] + copper(2+) [periplasm] + hydron [cytosol] + hydrogenphosphate [cytosol] | several | 3.6.3, 3.6.3.4 | KNGDIPHN_00256 | -
COBALT2t3pp: cobalt (Co+2) transport out via proton antiport (periplasm) | cobalt(2+) [cytosol] + hydron [periplasm] -> cobalt(2+) [periplasm] + hydron [cytosol] | several | - | KNGDIPHN_03254 or KNGDIPHN_04581 | -
COBALT2tpp: cobalt transport in via permease (no H+) | cobalt(2+) [periplasm] -> cobalt(2+) [cytosol] | several | - | KNGDIPHN_00669 or KNGDIPHN_04699 | -
COBALT2abcpp: Cobalt (Co+2) ABC transporter (periplasm) | ATP(4-) [cytosol] + cobalt(2+) [cytosol] + water [cytosol] -> ADP(3-) [cytosol] + cobalt(2+) [periplasm] + hydron [cytosol] + hydrogenphosphate [cytosol] | several | - | KNGDIPHN_00256 | -
CA2t3pp: calcium (Ca+2) transport out via proton antiport (periplasm) | calcium(2+) [cytosol] + hydron [periplasm] -> calcium(2+) [periplasm] + hydron [cytosol] | several | - | KNGDIPHN_02600 | -
NI2t3pp: nickle (Ni+2) transport out via proton antiport (periplasm) | hydron [periplasm] + nickel(2+) [cytosol] -> hydron [cytosol] + nickel(2+) [periplasm] | several | - | KNGDIPHN_04581 or KNGDIPHN_03254 | -
NI2uabcpp: nickel transport via ABC system (uptake, periplasm) | ATP(4-) [cytosol] + water [cytosol] + nickel(2+) [periplasm] -> ADP(3-) [cytosol] + hydron [cytosol] + nickel(2+) [cytosol] + hydrogenphosphate [cytosol] | several | 3.6.3.24 | (KNGDIPHN_00245 and KNGDIPHN_00249 and KNGDIPHN_00246 and KNGDIPHN_00248 and KNGDIPHN_00247) or KNGDIPHN_04206 | -
NI2abcpp: Nickle (Ni+2) ABC transporter (periplasm) | ATP(4-) [cytosol] + water [cytosol] + nickel(2+) [cytosol] -> ADP(3-) [cytosol] + hydron [cytosol] + nickel(2+) [periplasm] + hydrogenphosphate [cytosol] | several | 3.6.3.24 | KNGDIPHN_00256 | -
NI2tpp: nickel (+2) transport in via permease (no H+) | nickel(2+) [periplasm] -> nickel(2+) [cytosol] | several | - | KNGDIPHN_04699 | -
MN2t3pp: manganese (Mn+2) transport out via proton antiport (periplasm) | hydron [periplasm] + manganese(2+) [cytosol] -> hydron [cytosol] + manganese(2+) [periplasm] | several | - | KNGDIPHN_04581 or KNGDIPHN_03254 | -
MN2tpp: manganese transport in via permease (no H+) | manganese(2+) [periplasm] -> manganese(2+) [cytosol] | several | - | KNGDIPHN_00669 | -
PIt2rpp: phosphate reversible transport via symport (periplasm) | hydron [periplasm] + hydrogenphosphate [periplasm] -> hydron [cytosol] + hydrogenphosphate [cytosol] | several | - | KNGDIPHN_00230 or KNGDIPHN_00733 | -
NO3t7pp: nitrate transport in via nitrite antiport (periplasm) | nitrite [cytosol] + nitrate [periplasm] -> nitrite [periplasm] + nitrate [cytosol] | several | - | KNGDIPHN_02592 or KNGDIPHN_02343 | -
ENTERES: Enterochelin Esterase | enterobactin + 3 water -> 3 N-(2,3-dihydroxybenzoyl)-L-serinate + 3 hydron | cytosol | 3.1.1 | KNGDIPHN_03422 | -
CU1abcpp: Copper (Cu +1) ABC transporter (periplasm) | ATP(4-) [cytosol] + copper(1+) [cytosol] + water [cytosol] -> ADP(3-) [cytosol] + copper(1+) [periplasm] + hydron [cytosol] + hydrogenphosphate [cytosol] | several | 3.6.3.54 | KNGDIPHN_03500 | -
HG2abcpp: Mercury (Hg+2) ABC transporter (periplasm) | ATP(4-) [cytosol] + water [cytosol] + mercury(2+) [cytosol] -> ADP(3-) [cytosol] + hydron [cytosol] + mercury(2+) [periplasm] + hydrogenphosphate [cytosol] | several | - | KNGDIPHN_00256 | -
AGt3: silver transport out via proton antiport | silver(1+) [cytosol] + hydron [extracellular space] -> silver(1+) [extracellular space] + hydron [cytosol] | several | - | KNGDIPHN_03446 and KNGDIPHN_03444 and KNGDIPHN_03445 and KNGDIPHN_03443 | -
NH4tpp: ammonia reversible transport (periplasm) | ammonium [periplasm] <-> ammonium [cytosol] | several | - | KNGDIPHN_03535 | -
PIuabcpp: phosphate transport via ABC system (uptake, periplasm) | ATP(4-) [cytosol] + water [cytosol] + hydrogenphosphate [periplasm] -> ADP(3-) [cytosol] + hydron [cytosol] + 2 hydrogenphosphate [cytosol] | several | 3.6.3.27 | KNGDIPHN_04787 and KNGDIPHN_04785 and KNGDIPHN_04784 and KNGDIPHN_04786 | -
TUNGSabcpp: tungstate transport via ABC system (periplasm) | ATP(4-) [cytosol] + water [cytosol] + tungstate [periplasm] -> ADP(3-) [cytosol] + hydron [cytosol] + hydrogenphosphate [cytosol] + tungstate [cytosol] | several | 3.6.3.55 | KNGDIPHN_03242 and KNGDIPHN_03241 and KNGDIPHN_03243 | -
MOBDabcpp: molybdate transport via ABC system (periplasm) | ATP(4-) [cytosol] + water [cytosol] + molybdate [periplasm] -> ADP(3-) [cytosol] + hydron [cytosol] + molybdate [cytosol] + hydrogenphosphate [cytosol] | several | 3.6.3.29 | (KNGDIPHN_03242 and KNGDIPHN_03241 and KNGDIPHN_03243) or (KNGDIPHN_01364 and KNGDIPHN_01363 and KNGDIPHN_01362 and KNGDIPHN_04579) or (KNGDIPHN_01361 and KNGDIPHN_01364 and KNGDIPHN_01363 and KNGDIPHN_01362) | -
MG2uabcpp: Magnesium (Mg+2) ABC transporter (ubtake, periplasm) | ATP(4-) [cytosol] + water [cytosol] + magnesium(2+) [periplasm] -> ADP(3-) [cytosol] + hydron [cytosol] + magnesium(2+) [cytosol] + hydrogenphosphate [cytosol] | several | 3.6.3.2 | KNGDIPHN_04206 | -
MG2tpp: magnesium (+2) transport in via diffusion | magnesium(2+) [periplasm] -> magnesium(2+) [cytosol] | several | - | KNGDIPHN_04699 | -
SELabcpp: selenatenate transport via ABC system (periplasm) | ATP(4-) [cytosol] + water [cytosol] + selenate [periplasm] -> ADP(3-) [cytosol] + hydron [cytosol] + hydrogenphosphate [cytosol] + selenate [cytosol] | several | - | (KNGDIPHN_01363 and KNGDIPHN_01364 and KNGDIPHN_01361 and KNGDIPHN_01362) or (KNGDIPHN_01363 and KNGDIPHN_01364 and KNGDIPHN_04579 and KNGDIPHN_01362) | -
SELR: selenate reductase | menaquinol-8 + selenate -> water + menaquinone-8 + selenite(2-) | cytosol | - | KNGDIPHN_02280 | -
CLtipp: chloride ion transport in via diffusion (periplasm) | chloride [periplasm] -> chloride [cytosol] | several | - | KNGDIPHN_02275 | -
PItpp: phosphate export via facillated diffusion (periplasm) | hydrogenphosphate [cytosol] -> hydrogenphosphate [periplasm] | several | - | KNGDIPHN_04472 | -
AMPNTAT: aminoalkylphosphonate N-acetyltransferase | acetyl-CoA(4-) + (aminomethyl)phosphonate(1-) -> (acetamidomethyl)phosphonate(1-) + coenzyme A(4-) | cytosol | - | KNGDIPHN_04370 | -
SLNTabcpp: selenite ABC transporter (periplasm) | ATP(4-) [cytosol] + water [cytosol] + selenite(2-) [periplasm] -> ADP(3-) [cytosol] + hydron [cytosol] + hydrogenphosphate [cytosol] + selenite(2-) [cytosol] | several | - | (KNGDIPHN_01363 and KNGDIPHN_01364 and KNGDIPHN_01361 and KNGDIPHN_01362) or (KNGDIPHN_01363 and KNGDIPHN_01364 and KNGDIPHN_04579 and KNGDIPHN_01362) | -
O2tpp: o2 transport via diffusion (periplasm) | dioxygen [periplasm] <-> dioxygen [cytosol] | several | - | none (spontaneous) | -
H2SO: Hydrogen sulfide oxidation | hydrogen sulfide + 2 dioxygen -> 2 hydron + sulfate | cytosol | - | - | -
NOtpp: NO transport (diffusion) | nitric oxide [periplasm] <-> nitric oxide [cytosol] | several | - | none (spontaneous) | -
N2Otpp: nitrious oxide transport (diffusion) | dinitrogen oxide [periplasm] <-> dinitrogen oxide [cytosol] | several | - | none (spontaneous) | -
SO2tpp: SO2 transport via diffusion (periplasm) | sulfur dioxide [periplasm] <-> sulfur dioxide [cytosol] | several | - | none (spontaneous) | -